KBase model GCF_000340885.1: genome-scale metabolic model of Clostridium saccharoperbutylacetonicum N1-4(HMT)

The model has 1268 reactions, 1132 metabolites and 1133 genes. Metabolites by compartment: cytosol 1020, extracellular space 112.
The model file names no subsystems; reactions are grouped by the subsystem or pathway that their identifiers have in BiGG, VMH, KEGG or MetaCyc, so a group may be only a fragment of its pathway.

Subsystems (reactions, genes):
- Reactions with no subsystem: 249, 274
- Exchange and demand reactions: 115, 0
- Glycerophospholipid metabolism: 105, 20
- Pyrimidine metabolism: 66, 49
- Transport: 66, 77
- Purine metabolism: 56, 47
- Transport, Inner Membrane: 41, 135
- Porphyrin and chlorophyll metabolism: 33, 22
- Glycolysis / Gluconeogenesis: 21, 53
- Arginine and proline metabolism: 20, 18
- Fatty acid biosynthesis: 20, 29
- Glycine, serine and threonine metabolism: 19, 29
- Phenylalanine, tyrosine and tryptophan biosynthesis: 19, 23
- Cysteine and methionine metabolism: 17, 21
- Folate biosynthesis: 15, 11
- Oxidative Phosphorylation: 14, 12
- Alternate Carbon Metabolism: 14, 30
- Pentose and glucuronate interconversions: 14, 24
- Nicotinate and nicotinamide metabolism: 14, 13
- Pentose phosphate pathway: 14, 31
- Terpenoid backbone biosynthesis: 13, 13
- Alanine, aspartate and glutamate metabolism: 13, 27
- Amino sugar and nucleotide sugar metabolism: 13, 19
- Starch and sucrose metabolism: 12, 31
- Histidine metabolism: 12, 16
- Ubiquinone and other terpenoid-quinone biosynthesis: 12, 9
- Pantothenate and CoA biosynthesis: 11, 13
- Inorganic Ion Transport and Metabolism: 10, 21
- Lysine biosynthesis: 10, 8
- Vitamin B6 metabolism: 10, 8
- Pyruvate metabolism: 10, 22
- Galactose metabolism: 10, 18
- Riboflavin metabolism: 9, 6
- One carbon pool by folate: 9, 7
- Valine, leucine and isoleucine biosynthesis: 8, 9
- Fructose and mannose metabolism: 8, 11
- Peptidoglycan biosynthesis: 7, 4
- Glyoxylate and dicarboxylate metabolism: 7, 11
- Thiamine metabolism: 7, 6
- Butanoate metabolism: 7, 13
- Streptomycin biosynthesis: 6, 19
- Fatty acid elongation: 6, 6
- Propanoate metabolism: 6, 10
- Cofactor and Prosthetic Group Biosynthesis: 5, 10
- Citrate cycle (TCA cycle): 5, 6
- Lysine degradation: 4, 11
- Methane metabolism: 4, 7
- Nitrogen metabolism: 4, 14
- Glycerolipid metabolism: 4, 11
- Valine, leucine and isoleucine degradation: 4, 6
- Glutathione metabolism: 3, 4
- Phenylalanine metabolism: 3, 8
- Transport, extracellular: 3, 5
- D-Alanine metabolism: 3, 2
- D-Glutamine and D-glutamate metabolism: 3, 3
- beta-Alanine metabolism: 3, 4
- Biosynthesis of siderophore group nonribosomal peptides: 2, 3
- Benzoate degradation: 2, 5
- Cysteine Metabolism: 2, 4
- Tryptophan metabolism: 2, 3
- Taurine and hypotaurine metabolism: 2, 3
- Transport, Vacuolar: 2, 1
- Naphthalene degradation: 2, 3
- Carbon fixation in photosynthetic organisms: 2, 12
- superpathway of chorismate metabolism: 2, 1
- Citric Acid Cycle: 2, 6
- Biotin metabolism: 2, 2
- adenosylcobalamin biosynthesis II (aerobic): 2, 1
- aerobic respiration I (cytochrome c): 2, 7
- long-chain fatty acid activation: 2, 4
- Fatty acid synthesis: 2, 0
- S-adenosyl-L-methionine cycle I: 1, 1
- superpathway of (Kdo)2-lipid A biosynthesis: 1, 2
- (aminomethyl)phosphonate degradation: 1, 1
- Methionine Metabolism: 1, 2
- Purine and Pyrimidine Biosynthesis: 1, 2
- Fatty Acid Degradation: 1, 6
- poly(ribitol phosphate) wall teichoic acid biosynthesis I (B. subtilis): 1, 1
- Sulfur metabolism: 1, 2
- Lipopolysaccharide biosynthesis: 1, 1
- glycerol degradation I: 1, 1
- Teichoic acid biosynthesis: 1, 3
- superpathway of phospholipid biosynthesis I (bacteria): 1, 2
- Peptidoglycan Metabolism: 1, 1
- Aminobenzoate degradation: 1, 1
- superoxide radicals degradation: 1, 2
- Ascorbate and aldarate metabolism: 1, 1
- rubber biosynthesis: 1, 2
- molybdenum cofactor biosynthesis: 1, 1
- ATP biosynthesis: 1, 5
- Carbohydrates and related molecules: 1, 18
- Synthesis and degradation of ketone bodies: 1, 6
- ophiobolin F biosynthesis: 1, 3
- enterobacterial common antigen biosynthesis: 1, 1
- Quinone Biosynthesis: 1, 3
- L-methionine salvage from L-homocysteine: 1, 1
- Phosphonate and phosphinate metabolism: 1, 1
- Methionine and cysteine metabolism: 1, 1
- Central Metabolism: 1, 2
- Carbon fixation pathways in prokaryotes: 1, 6
- Styrene degradation: 1, 1
- Nucleotide Metabolism: 1, 1
- superpathway of histidine, purine, and pyrimidine biosynthesis: 1, 2
- Transport, Outer Membrane Porin: 1, 1
- sedoheptulose bisphosphate bypass: 1, 2
- Transport, periplasmatic: 1, 34
- Fatty acid activation: 1, 4
- Xylene degradation: 1, 1
- Fatty Acid Metabolism: 1, 0
- L-leucine degradation I: 1, 0
- Valine, leucine, and isoleucine metabolism: 1, 0
- L-lysine biosynthesis I: 1, 0
- L-isoleucine degradation I: 1, 0

Biomass reaction GramPositiveBiomass auto biomass: 41.2914 ATP + 0.00793966 NAD + 0.00793966 NADP + 0.00793966 CoA + 0.00793966 FAD + 0.00793966 Pyridoxal phosphate + 0.00793966 S-Adenosyl-L-methionine + 0.261005 L-Glutamate + 0.00793966 Heme + 0.00793966 Mn2+ + 0.409331 Glycine + 0.00793966 Zn2+ + 0.267561 L-Alanine + 0.0424026 GTP + 0.323695 L-Lysine + 0.148326 L-Aspartate + 0.00793966 GSH + 0.00793966 Sulfate + 0.193398 L-Arginine + 0.0261242 CTP + 0.261005 L-Glutamine + 0.216753 L-Serine + 0.00793966 TPP + 0.00793966 Cu2+ + 0.113498 L-Methionine + 0.0282247 UTP + 0.00793966 Ca2+ + 0.0544956 L-Tryptophan + 0.176189 L-Phenylalanine + 41.257 H+ + 0.11104 L-Tyrosine + 0.056954 L-Cysteine + 0.00793966 Tetrahydrofolate + 0.00793966 Cl- + 0.34746 L-Leucine + 0.0189498 dATP + 0.00793966 Putrescine + 0.0819482 L-Histidine + 0.161028 L-Proline + 0.148326 L-Asparagine + 0.00793966 Co2+ + 0.307716 L-Valine + 0.186842 L-Threonine + 0.00793966 Calomide + 0.00793966 10-Formyltetrahydrofolate + 0.00793966 K+ + 0.00793966 Riboflavin + 0.00792933 dGTP + 0.00793966 Mg + 0.00793966 Spermidine + 0.270429 L-Isoleucine + 0.00793966 5-Methyltetrahydrofolate + 0.00792933 dCTP + 0.0189498 TTP + 0.00793966 Siroheme + 0.00180606 Bactoprenyl diphosphate + 0.00793966 Fe2+ + 0.00793966 fe3 + 0.00180606 tcam + 0.00793966 ACP + 0.00793966 2-Demethylmenaquinone 8 + 0.00793966 Menaquinone 8 + 0.00858713 phosphatidylethanolamine dioctadecanoyl + 0.00858713 Phosphatidylglycerol dioctadecanoyl + 0.00793966 Ubiquinone-8 + 0.00180606 Peptidoglycan polymer (n subunits) + 0.00180606 glycerol teichoic acid (n=45), linked, unsubstituted + 0.00180606 glycerol teichoic acid (n=45), linked, D-ala substituted + 0.00180606 glycerol teichoic acid (n=45), linked, glucose substituted + 0.00858713 Diisoheptadecanoylphosphatidylethanolamine + 0.00858713 Dianteisoheptadecanoylphosphatidylethanolamine + 0.00858713 Diisoheptadecanoylphosphatidylglycerol + 0.00858713 Dianteisoheptadecanoylphosphatidylglycerol + 0.00180606 Stearoyllipoteichoic acid (n=24), linked, unsubstituted + 0.00180606 Isoheptadecanoyllipoteichoic acid (n=24), linked, unsubstituted + 0.00180606 Anteisoheptadecanoyllipoteichoic acid (n=24), linked, unsubstituted + 0.00180606 Stearoyllipoteichoic acid (n=24), linked, glucose substituted + 0.00180606 Isoheptadecanoyllipoteichoic acid (n=24), linked, glucose substituted + 0.00180606 Anteisoheptadecanoyllipoteichoic acid (n=24), linked, glucose substituted + 0.00180606 Stearoyllipoteichoic acid (n=24), linked, N-acetyl-D-glucosamine + 0.00180606 Isoheptadecanoyllipoteichoic acid (n=24), linked, N-acetyl-D-glucosamine + 0.00180606 Anteisoheptadecanoyllipoteichoic acid (n=24), linked, N-acetyl-D-glucosamine + 0.00180606 Stearoyllipoteichoic acid (n=24), linked, D-alanine substituted + 0.00180606 Isoheptadecanoyllipoteichoic acid (n=24), linked, D-alanine substituted + 0.00180606 Anteisoheptadecanoyllipoteichoic acid (n=24), linked, D-alanine substituted + 0.00858713 Stearoylcardiolipin (B. subtilis) + 0.00858713 Isoheptadecanoylcardiolipin (B. subtilis) + 0.00858713 Anteisoheptadecanoylcardiolipin (B. subtilis) + Protein biosynthesis + DNA replication + RNA transcription => 45.354 H2O + 41.257 ADP + 41.2491 Phosphate + 0.184904 PPi + 0.00793966 Dimethylbenzimidazole + 0.00793966 Cobinamide + Biomass + 0.00793966 apo-ACP + 0.00722423 Peptidoglycan polymer (n-1 subunits)